De Novo Triacylglycerol Biosynthesis TG(16:1(9Z)/16:0/18:3(6Z,9Z,12Z)) (SMP0154459)

Organism: Bos taurus
Category: Metabolite Pathway / Metabolic
Propagated by homology from SMP0021221

Description
A triglyceride (TG, triacylglycerol, TAG, or triacylglyceride) is an ester derived from glycerol and three fatty acids. Triglycerides are the main constituents of body fat in humans and other animals, as well as vegetable fat. They are also present in the blood to enable the bidirectional transference of adipose fat and blood glucose from the liver, and are a major component of human skin oils. (Wikipedia) De novo biosynthesis of triglycerides is also known as the phosphatidic acid pathway, and it is mainly associated with the liver and adipose tissue. All membrane-localized enzymes are coloured dark green in the image. First, dihydroxyacetone phosphate (or glycerone phosphate) from glycolysis is used by the cytosolic enzyme glycerol-3-phosphate dehydrogenase [NAD(+)] to synthesize sn-glycerol 3-phosphate. Second, the mitochondrial outer membrane enzyme glycerol-3-phosphate acyltransferase esterifies an acyl-group to the sn-1 position of sn-glycerol 3-phosphate to form 1-acyl-sn-glycerol 3-phosphate (lysophosphatidic acid or LPA). The next three steps are localized to the endoplasmic reticulum membrane. The enzyme 1-acyl-sn-glycerol-3-phosphate acyltransferase converts LPA into phosphatidic acid (1,2-diacyl-sn-glycerol 3-phosphate) by esterifying an acyl-group to the sn-2 position of the glycerol backbone. Next, magnesium-dependent phosphatidate phosphatase catalyzes the conversion of phosphatidic acid into diacylglycerol. Last, the enzyme diacylglycerol O-acyltransferase synthesizes triacylglycerol from diacylglycerol and a fatty acyl-CoA.

Proteins
Glycerol-3-phosphate dehydrogenase [NAD(+)], cytoplasmic (GPD1, Q5EA88)

Metabolites
Coenzyme A; DG(16:1(9Z)/16:0/0:0); Dihydroxyacetone phosphate; Glycerol 3-phosphate; Hydrogen Ion; LysoPA(16:1(9Z)/0:0); NAD; NADH; PA(16:1(9Z)/16:0); Palmitoleyl-CoA; Phosphate; TG(16:1(9Z)/16:0/18:3(6Z,9Z,12Z)); Water; γ-Linolenoyl-CoA

Reactions among these elements
1. PA(16:1(9Z)/16:0) + Water => DG(16:1(9Z)/16:0/0:0) + Phosphate; catalysed by Phosphatidate phosphatase
2. DG(16:1(9Z)/16:0/0:0) + γ-Linolenoyl-CoA => TG(16:1(9Z)/16:0/18:3(6Z,9Z,12Z)) + Coenzyme A; catalysed by Diacylglycerol O-acyltransferase
3. Dihydroxyacetone phosphate + NADH => Glycerol 3-phosphate + NAD; catalysed by Glycerol-3-phosphate dehydrogenase [NAD(+)], cytoplasmic (GPD1)
4. Palmitoleyl-CoA + Glycerol 3-phosphate => Coenzyme A + LysoPA(16:1(9Z)/0:0); catalysed by Glycerol-3-phosphate acyltransferase (GNPAT), glycerol-3-phosphate acyltransferase

References
PMID 16305752, PMID 16276094, PMID 11860120, PMID 19393038, PMID 11827942, PMID 12077321